One subsystem of 1354.501 (emmamglass/ProbioticsAndWomensHealth), a genome-scale metabolic model of Enterococcus hirae: 3 reactions and 5 genes.
The model file names no subsystems; reactions are grouped by the subsystem or pathway that their identifiers have in BiGG, VMH, KEGG or MetaCyc, so a group may be only a fragment of its pathway.
Identifiers like reh:H16_B1699 are KEGG genes, often of other species, which seem to stand in for this genome's matching genes.

reaction | equation | compartment | EC | gene rule | PMID
3,4-Dihydroxyphenylglycolaldehyde Reductase | 3,4-Dihydroxymandelaldehyde + NADH + H+ ⇌ 3,4-Dihydroxyphenylethyleneglycol + NAD | cytosol | 1.1.1.1 | reh:H16_B1699 or ehr:EHR_03695 or efc:EFAU004_00331 or lros:LROSL1_0248 | -
L Tyrosine Carboxy Lyase Tyramine Forming | H+ + L-Tyrosine → Tyramine + CO2 | cytosol | 4.1.1.25, 4.1.1.28 | glj:GKIL_0849 | -
4-Hydroxyphenylpyruvate:oxygen oxidoreductase (decarboxylating) | 2 p-hydroxyphenylpyruvate + O2 → 2 4-Hydroxyphenylacetate + 2 CO2 | cytosol | 1.2.3.13 | - | -

Genes: reh:H16_B1699, ehr:EHR_03695, efc:EFAU004_00331, lros:LROSL1_0248, glj:GKIL_0849

Subsystem: Tyrosine metabolism